Sucrose Metabolism in Shigella dysenteriae M131649
Subsystem of Shigella dysenteriae M131649 SEED model (ModelSEED/ProjectNotebooks), a genome-scale metabolic model of Shigella dysenteriae M131649. It holds 4 reactions and 4 genes.

1. ATP:D-glucose 6-phosphotransferase, EC 2.7.1.1
   ATP + beta-D-Glucose ⇌ ADP + beta-D-Glucose 6-phosphate  (cytosol)
   Genes: peg.3719

2. ATP:alpha-D-glucose-1-phosphate adenyltransferase, EC 2.7.7.27
   ATP + Glucose-1-phosphate ⇌ PPi + ADPglucose  (cytosol)
   Genes: peg.4963

3. UTP:alpha-D-glucose-1-phosphate uridylyltransferase, EC 2.7.7.9
   UTP + Glucose-1-phosphate ⇌ PPi + UDP-glucose  (cytosol)
   Genes: peg.1619 or peg.3045

4. ATP:D-glucose 6-phosphotransferase, EC 2.7.1.1
   ATP + D-Glucose ⇌ ADP + D-glucose-6-phosphate  (cytosol)
   Genes: peg.3719